A KEGG organism pathway
Organism: Pseudomonas chlororaphis PCL1606 (Prokaryotes > Bacteria > other Gammaproteobacteria > Pseudomonas)
Genes are placed on KEGG's reference pathway by orthology. The organism may not use every step.
Only part of this genome's gene assignments is listed here.

Interactions and regulation (reference wiring, genes placed by orthology):
- Key: -> activation, -| inhibition, => induced expression, =| repressed expression, --- binding, -+- dissociation, ..> indirect effect, -/- lost interaction, ... state change.
- C18G peptide -> PCL1606_17150 [phoQ]
- Polymyxin B (INN)/Colistin (INN) -> PCL1606_35440 [parS]
- PCL1606_28280 [prtC]/PCL1606_37140 [prtC] -| LL-37
- PCL1606_14210 [acrA]/PCL1606_27320 [acrA]/PCL1606_47510 [acrA] --- PCL1606_14200 [acrB]/PCL1606_27310 [acrB]/PCL1606_47520 [acrB]
- the complex of PCL1606_14210 [acrA]/PCL1606_27320 [acrA]/PCL1606_47510 [acrA] + PCL1606_14200 [acrB]/PCL1606_27310 [acrB]/PCL1606_47520 [acrB] --- PCL1606_15120 [tolC] group (PCL1606_15120 [tolC], PCL1606_24860 [tolC], PCL1606_25360 [tolC], PCL1606_30510 [tolC], PCL1606_55550 [tolC])
- PCL1606_49130 [lpxA] -> KDO2-lipid A

Genes:
- PCL1606_49130: UDP-N-acetylglucosamine acyltransferase [K00677; EC 2.3.1.129]
- PCL1606_28280: serine 3-dehydrogenase [K01406; EC 3.4.24.40]
- PCL1606_37140: serine 3-dehydrogenase [K01406; EC 3.4.24.40]
- PCL1606_00430: N-acetylmuramoyl-L-alanine amidase [K01448; EC 3.5.1.28]
- PCL1606_55260: N-acetylmuramoyl-L-alanine amidase [K01448; EC 3.5.1.28]
- PCL1606_14210: RND transporter [K03585]
- PCL1606_27320: RND transporter [K03585]
- PCL1606_47510: hemolysin D [K03585]
- PCL1606_24410: thiol:disulfide interchange protein [K03673; EC 1.8.4.15]
- PCL1606_59930: thiol:disulfide interchange protein [K03673; EC 1.8.4.15]
- PCL1606_24260: membrane-associated, metal-dependent hydrolase [K03760; EC 2.7.8.43]
- PCL1606_46340: membrane protein [K03760; EC 2.7.8.43]
- PCL1606_45740: peptidyl-prolyl cis-trans isomerase [K03767; EC 5.2.1.8]
- PCL1606_46600: serine peptidase [K04771; EC 3.4.21.107]
- PCL1606_30680: 4-amino-4-deoxy-L-arabinose transferase [K07264; EC 2.4.2.43]
- PCL1606_30740: 4-amino-4-deoxy-L-arabinose transferase [K07264; EC 2.4.2.43]
- PCL1606_17150: sensor histidine kinase [K07637; EC 2.7.13.3]
- PCL1606_30700: UDP-4-amino-4-deoxy-L-arabinose-oxoglutarate aminotransferase [K07806; EC 2.6.1.87]
- PCL1606_30720: UDP-glucuronic acid decarboxylase/UDP-4-amino-4-deoxy-L-arabinose formyltransferase [K10011; EC 2.1.2.13, 1.1.1.305]
- PCL1606_30710: UDP phosphate 4-deoxy-4-formamido-L-arabinose transferase [K10012; EC 2.4.2.53]
- PCL1606_15120: outer membrane protein [K12340]
- PCL1606_24860: channel protein TolC [K12340]
- PCL1606_25360: channel protein TolC [K12340]
- PCL1606_30510: outer membrane protein [K12340]
- PCL1606_55550: channel protein TolC [K12340]
- PCL1606_30750: 4-amino-4-deoxy-L-arabinose-phospho-UDP flippase subunit E [K12962]
- PCL1606_48310: membrane protein [K14205; EC 2.3.2.3]
- PCL1606_35440: ATPase [K18072; EC 2.7.13.3]
- PCL1606_14200: acriflavine resistance protein B [K18138]
- PCL1606_27310: acriflavine resistance protein B [K18138]
- PCL1606_47520: multidrug transporter [K18138]

Name of this pathway: Cationic antimicrobial peptide (CAMP) resistance - Pseudomonas chlororaphis PCL1606
KEGG pathway pcz01503
Class: Human Diseases > Drug resistance: antimicrobial
